Cardiolipin Biosynthesis CL(14:1(9Z)/14:1(9Z)/18:1(11Z)/20:0) (SMP0097056, PW098079)

Organism: Drosophila melanogaster
Category: Metabolite Pathway / Metabolic

Description
Cardiolipin (CL) is an important component of the inner mitochondrial membrane where it constitutes about 20% of the total lipid composition. It is essential for the optimal function of numerous enzymes that are involved in mitochondrial energy metabolism (Wikipedia). Cardiolipin biosynthesis occurs mainly in the mitochondria, but there also exists an alternative synthesis route for CDP-diacylglycerol that takes place in the endoplasmic reticulum. This second route may supplement this pathway. All membrane-localized enzymes are coloured dark green in the image. First, dihydroxyacetone phosphate (or glycerone phosphate) from glycolysis is used by the cytosolic enzyme glycerol-3-phosphate dehydrogenase [NAD(+)] to synthesize sn-glycerol 3-phosphate. Second, the mitochondrial outer membrane enzyme glycerol-3-phosphate acyltransferase esterifies an acyl-group to the sn-1 position of sn-glycerol 3-phosphate to form 1-acyl-sn-glycerol 3-phosphate (lysophosphatidic acid or LPA). Third, the enzyme 1-acyl-sn-glycerol-3-phosphate acyltransferase converts LPA into phosphatidic acid (PA or 1,2-diacyl-sn-glycerol 3-phosphate) by esterifying an acyl-group to the sn-2 position of the glycerol backbone. PA is then transferred to the inner mitochondrial membrane to continue cardiolipin synthesis. Fourth, magnesium-dependent phosphatidate cytidylyltransferase catalyzes the conversion of PA into CDP-diacylglycerol. Fifth, CDP-diacylglycerol--glycerol-3-phosphate 3-phosphatidyltransferase synthesizes phosphatidylglycerophosphate (PGP). Sixth, phosphatidylglycerophosphatase and protein-tyrosine phosphatase dephosphorylates PGP to form phosphatidylglycerol (PG). Last, cardiolipin synthase catalyzes the synthesis of cardiolipin by transferring a phosphatidyl group from a second CDP-diacylglycerol to PG. It requires a divalent metal cation cofactor.

Reactions and transport
1. NADH + Dihydroxyacetone phosphate + Hydrogen Ion => NAD + Glycerol 3-phosphate; catalyst: Glycerol-3-phosphate dehydrogenase [NAD(+)], cytoplasmic (Gpdh)
2. Myristoleoyl-CoA + Glycerol 3-phosphate => Coenzyme A + LPA(14:1(9Z)/0:0); catalyst: BcDNA.GH07066 (mino)
3. Myristoleoyl-CoA + LPA(14:1(9Z)/0:0) => Coenzyme A + PA(14:1(9Z)/14:1(9Z)); catalyst: 1-acyl-sn-glycerol-3-phosphate acyltransferase (Agpat1)
4. Transport: PA(14:1(9Z)/14:1(9Z)) [Mitochondrial Outer Membrane] => PA(14:1(9Z)/14:1(9Z)) [Mitochondrial Inner Membrane]
5. Cytidine triphosphate + PA(14:1(9Z)/14:1(9Z)) => CDP-DG(14:1(9Z)/14:1(9Z)) + Pyrophosphate; catalyst: Phosphatidate cytidylyltransferase (CdsA-RA); EC 2.7.7.41
6. CDP-DG(14:1(9Z)/14:1(9Z)) + Glycerol 3-phosphate => Cytidine monophosphate + PGP(14:1(9Z)/14:1(9Z)); catalyst: CDP-diacylglycerol--glycerol-3-phosphate 3-phosphatidyltransferase (PL D); EC 2.7.8.5
7. Water + PGP(14:1(9Z)/14:1(9Z)) => PG(14:1(9Z)/14:1(9Z)) + Phosphate; catalyst: Phosphatidylglycerophosphatase and protein-tyrosine phosphatase 1 (PTPMT1)
8. PG(14:1(9Z)/14:1(9Z)) + CDP-DG(18:1(11Z)/20:0) => Cytidine monophosphate + CL(14:1(9Z)/14:1(9Z)/18:1(11Z)/20:0); catalyst: Probable cardiolipin synthase (CMP-forming) (CLS)

Linked pathways
Glycolysis via Dihydroxyacetone phosphate

Proteins
Phosphatidate cytidylyltransferase (CdsA-RA, B6IDT4); BcDNA.GH07066 (mino, Q9Y137); 1-acyl-sn-glycerol-3-phosphate acyltransferase (Agpat1, Q9VYJ4); Glycerol-3-phosphate dehydrogenase [NAD(+)], cytoplasmic (Gpdh, Q9VML0); CDP-diacylglycerol--glycerol-3-phosphate 3-phosphatidyltransferase (PL D, Q9VE36); Phosphatidylglycerophosphatase and protein-tyrosine phosphatase 1 (PTPMT1, Q9VCI6); Probable cardiolipin synthase (CMP-forming) (CLS, Q9VBN4)

Metabolites
CDP-DG(14:1(9Z)/14:1(9Z)); CDP-DG(18:1(11Z)/20:0); CL(14:1(9Z)/14:1(9Z)/18:1(11Z)/20:0); Coenzyme A; Cytidine monophosphate; Cytidine triphosphate; Dihydroxyacetone phosphate; Glycerol 3-phosphate; Hydrogen Ion; LPA(14:1(9Z)/0:0); Myristoleoyl-CoA; NAD; NADH; PA(14:1(9Z)/14:1(9Z)); PG(14:1(9Z)/14:1(9Z)); PGP(14:1(9Z)/14:1(9Z)); Phosphate; Pyrophosphate; Water

References
PMID 21676256, PMID 22409430, PMID 21985965, PMID 10731132, PMID 12537568, PMID 12537572